One subsystem of filtered-Reactions.tbl (DriesClose/Validation-PaRMMoSaHN), a genome-scale metabolic model of an organism or community that the file does not name: 3 reactions and 1 gene.

- 2-Oxoglutarate + L-Leucine <-> L-Glutamate + 4MOP in the cytosol. L-Leucine:2-oxoglutarate aminotransferase (EC 2.6.1.42), encoded by KDHFCO_06155.
- 2-Oxoglutarate + L-Valine <-> L-Glutamate + 3-Methyl-2-oxobutanoate in the cytosol. L-Valine:2-oxoglutarate aminotransferase (EC 2.6.1.42), encoded by KDHFCO_06155.
- 2-Oxoglutarate + L-Isoleucine <-> L-Glutamate + 3MOP in the cytosol. L-Isoleucine:2-oxoglutarate aminotransferase (EC 2.6.1.42), encoded by KDHFCO_06155.

Subsystem: L-alanine biosynthesis I